A KEGG organism pathway
Organism: Thermoanaerobacterium xylanolyticum (Prokaryotes > Bacteria > Clostridia > Thermoanaerobacterium)
Genes are placed on KEGG's reference pathway by orthology. The organism may not use every step.

## Reaction sequence 1
Step 1: D-Fructose 6-phosphate + D-Glyceraldehyde 3-phosphate <=> D-Erythrose 4-phosphate + D-Xylulose 5-phosphate (R01067, EC 2.2.1.1). Catalysed by transketolase: Thexy_1462.
Step 2: D-Erythrose 4-phosphate + D-Fructose 6-phosphate <=> Sedoheptulose 7-phosphate + D-Glyceraldehyde 3-phosphate. Sedoheptulose 7-phosphate + D-Glyceraldehyde 3-phosphate <=> D-Erythrose 4-phosphate + D-Fructose 6-phosphate (R08575, EC 2.2.1.2). Catalysed by transaldolase: Thexy_2203.
Step 3: Sedoheptulose 7-phosphate + D-Glyceraldehyde 3-phosphate <=> D-Ribose 5-phosphate + D-Xylulose 5-phosphate (R01641, EC 2.2.1.1). Catalysed by transketolase: Thexy_1462.
Step 4: D-Xylulose 5-phosphate <=> D-Ribulose 5-phosphate. D-Ribulose 5-phosphate <=> D-Xylulose 5-phosphate (R01529, EC 5.1.3.1). Catalysed by ribulose-phosphate 3-epimerase: Thexy_1384.
Step 5: D-Ribulose 5-phosphate <=> D-Ribose 5-phosphate. D-Ribose 5-phosphate <=> D-Ribulose 5-phosphate (R01056, EC 5.3.1.6). Catalysed by ribose 5-phosphate isomerase B: Thexy_2193.

## Reaction sequence 2
Step 1: D-Galacturonate <=> D-Tagaturonate (R01983, EC 5.3.1.12). Catalysed by glucuronate isomerase: Thexy_2056.
Step 2: D-Tagaturonate <=> D-Altronate. D-Altronate + NAD+ <=> D-Tagaturonate + NADH + H+ (R02555, EC 1.1.1.58). Catalysed by tagaturonate reductase: Thexy_2049.
Step 3: D-Altronate <=> 2-Dehydro-3-deoxy-D-gluconate. D-Altronate <=> 2-Dehydro-3-deoxy-D-gluconate + H2O (R01540, EC 4.2.1.7). Catalysed by altronate hydrolase: Thexy_2048; altronate dehydratase small subunit: Thexy_0953; altronate dehydratase large subunit: Thexy_0954.
Step 4: 2-Dehydro-3-deoxy-D-gluconate <=> 2-Dehydro-3-deoxy-6-phospho-D-gluconate. ATP + 2-Dehydro-3-deoxy-D-gluconate <=> ADP + 2-Dehydro-3-deoxy-6-phospho-D-gluconate (R01541, EC 2.7.1.45). Catalysed by 2-dehydro-3-deoxygluconokinase: Thexy_2142.
Step 5: 2-Dehydro-3-deoxy-6-phospho-D-gluconate <=> Pyruvate + D-Glyceraldehyde 3-phosphate. 2-Dehydro-3-deoxy-6-phospho-D-gluconate <=> D-Glyceraldehyde 3-phosphate + Pyruvate (R05605, EC 4.1.2.14). Catalysed by 2-dehydro-3-deoxyphosphogluconate aldolase / (4S)-4-hydroxy-2-oxoglutarate aldolase: Thexy_0957, Thexy_2143.

## Reaction sequence 3
Step 1: Acetyl-CoA <=> Acetyl phosphate. Acetyl-CoA + Orthophosphate <=> CoA + Acetyl phosphate (R00230, EC 2.3.1.8). Catalysed by phosphate acetyltransferase: Thexy_1369.
Step 2: Acetyl phosphate <=> Acetate. ATP + Acetate <=> ADP + Acetyl phosphate (R00315, EC 2.7.2.1). Catalysed by acetate kinase: Thexy_1368.

## Reaction sequence 4 (genes listed for only part of it)
Step 1: beta-D-Glucose 6-phosphate <=> D-Glucono-1,5-lactone 6-phosphate. beta-D-Glucose 6-phosphate + NADP+ <=> D-Glucono-1,5-lactone 6-phosphate + NADPH + H+ (R02736, EC 1.1.1.363, 1.1.1.49). Catalysed by glucose-6-phosphate 1-dehydrogenase: Thexy_1103. Alternatively: beta-D-Glucose 6-phosphate + NAD+ <=> D-Glucono-1,5-lactone 6-phosphate + NADH + H+ (R10907, EC 1.1.1.363). Catalysed by glucose-6-phosphate 1-dehydrogenase: Thexy_1103.
Step 2: D-Glucono-1,5-lactone 6-phosphate <=> 6-Phospho-D-gluconate. Reaction R02035. No gene is listed for this step.
Step 3: 6-Phospho-D-gluconate <=> D-Ribulose 5-phosphate. 6-Phospho-D-gluconate + NADP+ <=> D-Ribulose 5-phosphate + CO2 + NADPH + H+ (R01528, EC 1.1.1.44). Catalysed by 6-phosphogluconate dehydrogenase: Thexy_2040. Alternatively: 6-Phospho-D-gluconate + NAD+ <=> D-Ribulose 5-phosphate + CO2 + NADH + H+ (R10221, EC 1.1.1.343). Catalysed by 6-phosphogluconate dehydrogenase: Thexy_2040.
Step 4: D-Ribulose 5-phosphate <=> D-Xylulose 5-phosphate. Reaction R01529 (Thexy_1384), as in step 4 of reaction sequence 1.
Step 5: From the product of step 3: D-Ribulose 5-phosphate <=> D-Ribose 5-phosphate. Reaction R01056 (Thexy_2193), as in step 5 of reaction sequence 1.
Step 6: D-Ribose 5-phosphate + D-Xylulose 5-phosphate <=> Sedoheptulose 7-phosphate + D-Glyceraldehyde 3-phosphate. Reaction R01641 (Thexy_1462), as in step 3 of reaction sequence 1.
Step 7: Sedoheptulose 7-phosphate + D-Glyceraldehyde 3-phosphate <=> D-Erythrose 4-phosphate + D-Fructose 6-phosphate. Reaction R08575 (Thexy_2203), as in step 2 of reaction sequence 1.
Step 8: D-Erythrose 4-phosphate + D-Xylulose 5-phosphate <=> D-Fructose 6-phosphate + D-Glyceraldehyde 3-phosphate. Reaction R01067 (Thexy_1462), as in step 1 of reaction sequence 1.
Step 9: D-Fructose 6-phosphate <=> alpha-D-Glucose 6-phosphate. alpha-D-Glucose 6-phosphate <=> D-Fructose 6-phosphate (R13199, EC 5.3.1.9). Catalysed by glucose-6-phosphate isomerase: Thexy_1846.
Step 10: alpha-D-Glucose 6-phosphate <=> beta-D-Glucose 6-phosphate (R02739, EC 5.3.1.9). Catalysed by glucose-6-phosphate isomerase: Thexy_1846.

## Reaction sequence 5 (genes listed for only part of it)
Step 1: CO2 + D-Ribulose 1,5-bisphosphate <=> 3-Phospho-D-glycerate. Reaction R00024. No gene is listed for this step.
Step 2: 3-Phospho-D-glycerate <=> 3-Phospho-D-glyceroyl phosphate. ATP + 3-Phospho-D-glycerate <=> ADP + 3-Phospho-D-glyceroyl phosphate (R01512, EC 2.7.2.3). Catalysed by phosphoglycerate kinase: Thexy_0815.
Step 3: 3-Phospho-D-glyceroyl phosphate <=> D-Glyceraldehyde 3-phosphate. D-Glyceraldehyde 3-phosphate + Orthophosphate + NAD+ <=> 3-Phospho-D-glyceroyl phosphate + NADH + H+ (R01061, EC 1.2.1.12). Catalysed by glyceraldehyde 3-phosphate dehydrogenase (phosphorylating): Thexy_0814.
Step 4: D-Glyceraldehyde 3-phosphate <=> Glycerone phosphate (R01015, EC 5.3.1.1). Catalysed by triosephosphate isomerase (TIM): Thexy_0816.
Step 5: D-Glyceraldehyde 3-phosphate + Glycerone phosphate <=> D-Fructose 1,6-bisphosphate. D-Fructose 1,6-bisphosphate <=> Glycerone phosphate + D-Glyceraldehyde 3-phosphate (R01068, EC 4.1.2.13). Catalysed by fructose-bisphosphate aldolase, class II: Thexy_2204.
Step 6: D-Fructose 1,6-bisphosphate <=> D-Fructose 6-phosphate. Reaction R00762. No gene is listed for this step.
Step 7: D-Fructose 6-phosphate + D-Glyceraldehyde 3-phosphate <=> D-Erythrose 4-phosphate + D-Xylulose 5-phosphate. Reaction R01067 (Thexy_1462), as in step 1 of reaction sequence 1.
Step 8: D-Erythrose 4-phosphate + Glycerone phosphate <=> Sedoheptulose 1,7-bisphosphate. Sedoheptulose 1,7-bisphosphate <=> Glycerone phosphate + D-Erythrose 4-phosphate (R01829, EC 4.1.2.13). Catalysed by fructose-bisphosphate aldolase, class II: Thexy_2204.
Step 9: From the product of step 7: D-Erythrose 4-phosphate + D-Fructose 6-phosphate <=> Sedoheptulose 7-phosphate + D-Glyceraldehyde 3-phosphate. Reaction R08575 (Thexy_2203), as in step 2 of reaction sequence 1.
Step 10: From the product of step 8: Sedoheptulose 1,7-bisphosphate <=> Sedoheptulose 7-phosphate. Reaction R01845. No gene is listed for this step.
Step 11: Sedoheptulose 7-phosphate + D-Glyceraldehyde 3-phosphate <=> D-Ribose 5-phosphate + D-Xylulose 5-phosphate. Reaction R01641 (Thexy_1462), as in step 3 of reaction sequence 1.
Step 12: D-Ribose 5-phosphate <=> D-Ribulose 5-phosphate. Reaction R01056 (Thexy_2193), as in step 5 of reaction sequence 1.
Step 13: From the product of step 11: D-Xylulose 5-phosphate <=> D-Ribulose 5-phosphate. Reaction R01529 (Thexy_1384), as in step 4 of reaction sequence 1.
Step 14: D-Ribulose 5-phosphate <=> D-Ribulose 1,5-bisphosphate. Reaction R01523. No gene is listed for this step.

## Reaction sequence 6 (genes listed for only part of it)
Step 1: Acetyl-CoA <=> Pyruvate. 2 Reduced ferredoxin + Acetyl-CoA + CO2 + 2 H+ <=> 2 Oxidized ferredoxin + Pyruvate + CoA (R01196, EC 1.2.7.1, 1.2.7.11). Catalysed by 2-oxoglutarate/2-oxoacid ferredoxin oxidoreductase subunit alpha: Thexy_0388, Thexy_1617, Thexy_1631, Thexy_2267; 2-oxoglutarate/2-oxoacid ferredoxin oxidoreductase subunit beta: Thexy_0389, Thexy_1616, Thexy_1630, Thexy_2268; pyruvate-ferredoxin/flavodoxin oxidoreductase: Thexy_0241, Thexy_1943. Alternatively: Pyruvate + CoA + Oxidized flavodoxin <=> Acetyl-CoA + CO2 + Reduced flavodoxin (R10866, EC 1.2.8.1). Catalysed by pyruvate-ferredoxin/flavodoxin oxidoreductase: Thexy_0241, Thexy_1943.
Step 2: Pyruvate <=> Phosphoenolpyruvate. ATP + Pyruvate + Orthophosphate <=> AMP + Phosphoenolpyruvate + Diphosphate (R00206, EC 2.7.9.1). Catalysed by pyruvate, orthophosphate dikinase: Thexy_1492.
Step 3: Phosphoenolpyruvate <=> Oxaloacetate. Reaction R00345. No gene is listed for this step.
Step 4: Oxaloacetate <=> (S)-Malate. Reaction R00342. No gene is listed for this step.
Step 5: (S)-Malate <=> Fumarate. (S)-Malate <=> Fumarate + H2O (R01082, EC 4.2.1.2). Catalysed by fumarate hydratase subunit alpha: Thexy_0066; fumarate hydratase subunit beta: Thexy_0067.
Step 6: Fumarate <=> Succinate. Reaction R02164 or R00402. No gene is listed for this step.
Step 7: Succinate <=> Succinyl-CoA. Reaction R00405. No gene is listed for this step.
Step 8: Succinyl-CoA <=> 2-Oxoglutarate. 2 Reduced ferredoxin + Succinyl-CoA + CO2 + 2 H+ <=> 2 Oxidized ferredoxin + 2-Oxoglutarate + CoA (R01197, EC 1.2.7.11, 1.2.7.3). Catalysed by 2-oxoglutarate/2-oxoacid ferredoxin oxidoreductase subunit alpha: Thexy_0388, Thexy_1617, Thexy_1631, Thexy_2267; 2-oxoglutarate/2-oxoacid ferredoxin oxidoreductase subunit beta: Thexy_0389, Thexy_1616, Thexy_1630, Thexy_2268; 2-oxoglutarate ferredoxin oxidoreductase subunit delta: Thexy_0387, Thexy_1618, Thexy_1632; 2-oxoglutarate ferredoxin oxidoreductase subunit gamma: Thexy_0390, Thexy_1615, Thexy_1629.
Step 9: 2-Oxoglutarate <=> Isocitrate. Isocitrate + NADP+ <=> 2-Oxoglutarate + CO2 + NADPH + H+ (R00267, EC 1.1.1.42). Catalysed by isocitrate dehydrogenase: Thexy_1944.
Step 10: Isocitrate <=> cis-Aconitate. Isocitrate <=> cis-Aconitate + H2O (R01900, EC 4.2.1.3). Catalysed by aconitate hydratase: Thexy_1925.
Step 11: cis-Aconitate <=> Citrate. Citrate <=> cis-Aconitate + H2O (R01325, EC 4.2.1.3). Catalysed by aconitate hydratase: Thexy_1925.
Step 12: Citrate <=> (3S)-Citryl-CoA. Reaction R01322. No gene is listed for this step.
Step 13: (3S)-Citryl-CoA <=> Oxaloacetate + Acetyl-CoA. Reaction R00354. No gene is listed for this step.

## Reaction sequence 7 (genes listed for only part of it)
Step 1: Ascorbate <=> L-Ascorbate 6-phosphate. Protein N(pi)-phospho-L-histidine + Ascorbate <=> Protein histidine + L-Ascorbate 6-phosphate (R07671, EC 2.7.1.194). Catalysed by ascorbate PTS system EIIB component: Thexy_2138; ascorbate PTS system EIIC component: Thexy_2137.
Step 2: L-Ascorbate 6-phosphate <=> 3-Dehydro-L-gulonate 6-phosphate. L-Ascorbate 6-phosphate + H2O <=> 3-Dehydro-L-gulonate 6-phosphate (R07677, EC 3.1.1.-). Catalysed by L-ascorbate 6-phosphate lactonase: Thexy_2136.
Step 3: 3-Dehydro-L-gulonate 6-phosphate <=> L-Xylulose 5-phosphate. Reaction R07125. No gene is listed for this step.
Step 4: L-Xylulose 5-phosphate <=> L-Ribulose 5-phosphate. L-Ribulose 5-phosphate <=> L-Xylulose 5-phosphate (R03244, EC 5.1.3.22). Catalysed by L-ribulose-5-phosphate 3-epimerase: Thexy_2134.
Step 5: L-Ribulose 5-phosphate <=> D-Xylulose 5-phosphate (R05850, EC 5.1.3.4). Catalysed by L-ribulose-5-phosphate 4-epimerase: Thexy_0556, Thexy_2133.

## Further reactions
- (S)-Methylmalonyl-CoA <=> (R)-Methylmalonyl-CoA. (R)-Methylmalonyl-CoA <=> (S)-Methylmalonyl-CoA (R02765, EC 5.1.99.1). Catalysed by methylmalonyl-CoA/ethylmalonyl-CoA epimerase: Thexy_1621.
- (R)-Methylmalonyl-CoA <=> Succinyl-CoA (R00833, EC 5.4.99.2). Catalysed by methylmalonyl-CoA mutase, N-terminal domain: Thexy_1624; methylmalonyl-CoA mutase, C-terminal domain: Thexy_1623.
- Acetaldehyde <=> Acetyl-CoA. Acetaldehyde + CoA + NAD+ <=> Acetyl-CoA + NADH + H+ (R00228, EC 1.2.1.10). Catalysed by acetaldehyde dehydrogenase / alcohol dehydrogenase: Thexy_2316.
- (2S)-Ethylmalonyl-CoA <=> (2R)-Ethylmalonyl-CoA (R09979, EC 5.1.99.1). Catalysed by methylmalonyl-CoA/ethylmalonyl-CoA epimerase: Thexy_1621.
- Isocitrate <=> Oxalosuccinate. Isocitrate + NADP+ <=> Oxalosuccinate + NADPH + H+ (R01899, EC 1.1.1.42). Catalysed by isocitrate dehydrogenase: Thexy_1944.
- Oxalosuccinate <=> 2-Oxoglutarate. Oxalosuccinate <=> 2-Oxoglutarate + CO2 (R00268, EC 1.1.1.42). Catalysed by isocitrate dehydrogenase: Thexy_1944.
- 2-Oxoglutarate <=> L-Glutamate. L-Glutamate + NADP+ + H2O <=> 2-Oxoglutarate + Ammonia + NADPH + H+ (R00248, EC 1.4.1.13). Catalysed by glutamate synthase (NADPH) small chain: Thexy_1543.
- Glycine <=> L-Serine. 5,10-Methylenetetrahydrofolate + Glycine + H2O <=> Tetrahydrofolate + L-Serine (R00945, EC 2.1.2.1). Catalysed by glycine hydroxymethyltransferase: Thexy_0455.
- D-Glycerate <=> 2-Phospho-D-glycerate. D-Glycerate + ATP <=> 2-Phospho-D-glycerate + ADP (R08572, EC 2.7.1.165). Catalysed by glycerate 2-kinase: Thexy_2258.
- 2-Phospho-D-glycerate <=> Phosphoenolpyruvate. 2-Phospho-D-glycerate <=> Phosphoenolpyruvate + H2O (R00658, EC 4.2.1.11). Catalysed by enolase 1/2/3: Thexy_0597, Thexy_0818.
- CO2 <=> CO. CO + H2O + 2 Oxidized ferredoxin <=> CO2 + 2 Reduced ferredoxin + 2 H+ (R07157, EC 1.2.7.4). Catalysed by anaerobic carbon-monoxide dehydrogenase iron sulfur subunit: Thexy_0512.
- Formate + Tetrahydrofolate <=> 10-Formyltetrahydrofolate. Tetrahydrofolate + Formate + ATP <=> ADP + Orthophosphate + 10-Formyltetrahydrofolate (R00943, EC 6.3.4.3). Catalysed by formate--tetrahydrofolate ligase: Thexy_0263.
- 10-Formyltetrahydrofolate <=> 5,10-Methenyltetrahydrofolate. 5,10-Methenyltetrahydrofolate + H2O <=> 10-Formyltetrahydrofolate + H+ (R01655, EC 3.5.4.9). Catalysed by methylenetetrahydrofolate dehydrogenase (NADP+) / methenyltetrahydrofolate cyclohydrolase: Thexy_1185.
- 5,10-Methenyltetrahydrofolate <=> 5,10-Methylenetetrahydrofolate. 5,10-Methylenetetrahydrofolate + NADP+ <=> 5,10-Methenyltetrahydrofolate + NADPH (R01220, EC 1.5.1.5). Catalysed by methylenetetrahydrofolate dehydrogenase (NADP+) / methenyltetrahydrofolate cyclohydrolase: Thexy_1185.
- 5,10-Methylenetetrahydrofolate <=> 5-Methyltetrahydrofolate. 5-Methyltetrahydrofolate + NAD+ <=> 5,10-Methylenetetrahydrofolate + NADH + H+ (R07168, EC 1.5.1.54). Catalysed by methylenetetrahydrofolate reductase (NADH): Thexy_1843.
- Cadaverine <=> 5-Aminopentanal. Cadaverine + 2-Oxoglutarate <=> 5-Aminopentanal + L-Glutamate (R12214, EC 2.6.1.82). Catalysed by putrescine aminotransferase: Thexy_0286.
- (2R)-O-Phospho-3-sulfolactate <=> (2R)-3-Sulfolactate. (2R)-O-Phospho-3-sulfolactate + H2O <=> (2R)-3-Sulfolactate + Orthophosphate (R05789, EC 3.1.3.71). Catalysed by 2-phosphosulfolactate phosphatase: Thexy_0521.
- D-Galactonate <=> 2-Dehydro-3-deoxy-D-galactonate. D-Galactonate <=> 2-Dehydro-3-deoxy-D-galactonate + H2O (R03033, EC 4.2.1.6). Catalysed by galactonate dehydratase: Thexy_0955.
- L-Aspartate <=> 4-Phospho-L-aspartate. ATP + L-Aspartate <=> ADP + 4-Phospho-L-aspartate (R00480, EC 2.7.2.4). Catalysed by aspartate kinase: Thexy_1274.
- 4-Phospho-L-aspartate <=> L-Aspartate 4-semialdehyde. L-Aspartate 4-semialdehyde + Orthophosphate + NADP+ <=> 4-Phospho-L-aspartate + NADPH + H+ (R02291, EC 1.2.1.11). Catalysed by aspartate-semialdehyde dehydrogenase: Thexy_1656.
- D-Fructose 6-phosphate <=> D-Fructose 1,6-bisphosphate. ATP + D-Fructose 6-phosphate <=> ADP + D-Fructose 1,6-bisphosphate (R00756, EC 2.7.1.11). Catalysed by 6-phosphofructokinase 1: Thexy_0634; ATP-dependent phosphofructokinase / diphosphate-dependent phosphofructokinase: Thexy_0959.
- Oxaloacetate <=> Phosphoenolpyruvate. ATP + Oxaloacetate <=> ADP + Phosphoenolpyruvate + CO2 (R00341, EC 4.1.1.49). Catalysed by phosphoenolpyruvate carboxykinase (ATP): Thexy_0847.
- (Z)-But-2-ene-1,2,3-tricarboxylate <=> (2S,3R)-3-Hydroxybutane-1,2,3-tricarboxylate. (2S,3R)-3-Hydroxybutane-1,2,3-tricarboxylate <=> (Z)-But-2-ene-1,2,3-tricarboxylate + H2O (R04425, EC 4.2.1.99). Catalysed by aconitate hydratase A / 2-methylisocitrate dehydratase: Thexy_1925.
- Pyruvate <=> Phosphoenolpyruvate. ATP + Pyruvate <=> ADP + Phosphoenolpyruvate (R00200, EC 2.7.1.40). Catalysed by pyruvate kinase: Thexy_0635.
- Pyruvate <=> Acetyl-CoA. Pyruvate + CoA + NAD+ <=> Acetyl-CoA + CO2 + NADH + H+ (R00209, EC 1.2.1.104). Catalysed by dihydrolipoyl dehydrogenase: Thexy_0469, Thexy_0914.
- Pyruvate <=> Acetyl-CoA. Acetyl-CoA + Formate <=> CoA + Pyruvate (R00212, EC 2.3.1.54). Catalysed by formate C-acetyltransferase: Thexy_0062.
- L-Glutamate <=> L-Glutamine. 2 L-Glutamate + NADP+ <=> L-Glutamine + 2-Oxoglutarate + NADPH + H+ (R00114, EC 1.4.1.13). Catalysed by glutamate synthase (NADPH) small chain: Thexy_1543.
- L-Glutamate <=> 2-Oxoglutarate. L-Glutamate + NAD+ + H2O <=> 2-Oxoglutarate + Ammonia + NADH + H+ (R00243, EC 1.4.1.2). Catalysed by glutamate dehydrogenase: Thexy_1625.
- 2-Oxoglutarate <=> Succinyl-CoA. 2-Oxoglutarate + CoA + NAD+ <=> Succinyl-CoA + CO2 + NADH + H+ (R08549, EC 1.2.1.105). Catalysed by dihydrolipoyl dehydrogenase: Thexy_0469, Thexy_0914.
- L-Glutamate <=> L-Glutamyl-tRNA(Glu). tRNA(Glu) + L-Glutamate + ATP <=> L-Glutamyl-tRNA(Glu) + Diphosphate + AMP (R05578, EC 6.1.1.17). Catalysed by glutamyl-tRNA synthetase: Thexy_1547.
- 3-Phospho-D-glycerate <=> 3-Phosphonooxypyruvate. 3-Phospho-D-glycerate + NAD+ <=> 3-Phosphonooxypyruvate + NADH + H+ (R01513, EC 1.1.1.95). Catalysed by D-3-phosphoglycerate dehydrogenase / 2-oxoglutarate reductase: Thexy_0952, Thexy_2256.
- Glycerone phosphate <=> Methylglyoxal. Glycerone phosphate <=> Methylglyoxal + Orthophosphate (R01016, EC 4.2.3.3). Catalysed by methylglyoxal synthase: Thexy_1568.
- D-Fructose 6-phosphate <=> D-Fructose 1,6-bisphosphate. Diphosphate + D-Fructose 6-phosphate <=> Orthophosphate + D-Fructose 1,6-bisphosphate (R00764, EC 2.7.1.90). Catalysed by ATP-dependent phosphofructokinase / diphosphate-dependent phosphofructokinase: Thexy_0959.
- D-Ribose 5-phosphate <=> 5-Phospho-alpha-D-ribose 1-diphosphate. ATP + D-Ribose 5-phosphate <=> AMP + 5-Phospho-alpha-D-ribose 1-diphosphate (R01049, EC 2.7.6.1). Catalysed by ribose-phosphate pyrophosphokinase: Thexy_0147.
- Glutaconyl-1-CoA <=> Crotonoyl-CoA. Glutaconyl-1-CoA <=> Crotonoyl-CoA + CO2 (R03028, EC 1.3.8.6, 7.2.4.5). Catalysed by carboxybiotin decarboxylase: Thexy_1619; glutaconyl-CoA/methylmalonyl-CoA decarboxylase subunit gamma: Thexy_0267.
- L-Serine <=> O-Acetyl-L-serine. L-Serine + Acetyl-CoA <=> O-Acetyl-L-serine + CoA (R00586, EC 2.3.1.30). Catalysed by serine O-acetyltransferase: Thexy_0312.
- Hydrogen sulfide + O-Acetyl-L-serine <=> Acetate + L-Cysteine. O-Acetyl-L-serine + Hydrogen sulfide <=> L-Cysteine + Acetate (R00897, EC 2.5.1.47). Catalysed by cysteine synthase: Thexy_0591.
- L-Serine <=> 5,10-Methylenetetrahydromethanopterin. L-Serine + 5,6,7,8-Tetrahydromethanopterin <=> 5,10-Methylenetetrahydromethanopterin + Glycine + H2O (R09099, EC 2.1.2.1). Catalysed by glycine hydroxymethyltransferase: Thexy_0455.
- 2-Phospho-D-glycerate <=> 3-Phospho-D-glycerate (R01518, EC 5.4.2.11, 5.4.2.12). Catalysed by 2,3-bisphosphoglycerate-dependent phosphoglycerate mutase: Thexy_2304; 2,3-bisphosphoglycerate-independent phosphoglycerate mutase: Thexy_0817.
- alpha-D-Glucose 6-phosphate <=> beta-D-Fructose 6-phosphate (R02740, EC 5.3.1.9). Catalysed by glucose-6-phosphate isomerase: Thexy_1846.
- D-Gluconic acid <=> 6-Phospho-D-gluconate. ATP + D-Gluconic acid <=> ADP + 6-Phospho-D-gluconate (R01737, EC 2.7.1.12). Catalysed by gluconokinase: Thexy_2041.
- 2-Dehydro-3-deoxy-D-gluconate <=> (4S)-4,6-Dihydroxy-2,5-dioxohexanoate. 2-Dehydro-3-deoxy-D-gluconate + NAD+ <=> (4S)-4,6-Dihydroxy-2,5-dioxohexanoate + NADH + H+ (R01542, EC 1.1.1.127). Catalysed by 2-dehydro-3-deoxy-D-gluconate 5-dehydrogenase: Thexy_2035.
- L-Aspartate 4-semialdehyde <=> (2S,4S)-4-Hydroxy-2,3,4,5-tetrahydrodipicolinate. L-Aspartate 4-semialdehyde + Pyruvate <=> (2S,4S)-4-Hydroxy-2,3,4,5-tetrahydrodipicolinate + H2O (R10147, EC 4.3.3.7). Catalysed by 4-hydroxy-tetrahydrodipicolinate synthase: Thexy_1657.
- D-Tagaturonate <=> D-Fructuronate (R11624, EC 5.1.2.7). Catalysed by tagaturonate epimerase: Thexy_2043.
- Ammonia <=> L-Glutamine. ATP + L-Glutamate + Ammonia <=> ADP + Orthophosphate + L-Glutamine (R00253, EC 6.3.1.2). Catalysed by glutamine synthetase: Thexy_1486, Thexy_1653.
- Acrylic acid <=> Acrylamide. Acrylic acid + Ammonia <=> Acrylamide + H2O (R05551, EC 3.5.1.4). Catalysed by amidase: Thexy_0992.
- 3'-Phosphoadenylyl sulfate <=> Adenylyl sulfate. 3'-Phosphoadenylyl sulfate + H2O <=> Adenylyl sulfate + Orthophosphate (R00508, EC 3.1.3.7). Catalysed by bifunctional oligoribonuclease and PAP phosphatase NrnA: Thexy_1284.
- Carbamoyl phosphate <=> Ammonia + CO2. ATP + Ammonia + HCO3- <=> ADP + Carbamoyl phosphate + H2O (R00150, EC 2.7.2.2). Catalysed by carbamate kinase: Thexy_0176, Thexy_0667.
- D-Glucose 1-phosphate <=> UDP-glucose. UTP + D-Glucose 1-phosphate <=> Diphosphate + UDP-glucose (R00289, EC 2.7.7.9). Catalysed by UTP--glucose-1-phosphate uridylyltransferase: Thexy_1706.
- UDP-glucose <=> UDP-glucuronate. UDP-glucose + H2O + 2 NAD+ <=> UDP-glucuronate + 2 NADH + 2 H+ (R00286, EC 1.1.1.22). Catalysed by UDPglucose 6-dehydrogenase: Thexy_1796.
- O-Phospho-L-serine <=> L-Serine. O-Phospho-L-serine + H2O <=> L-Serine + Orthophosphate (R00582, EC 3.1.3.3). Catalysed by phosphoserine phosphatase: Thexy_1233.
- Ethanol <=> Acetaldehyde. Ethanol + NAD+ <=> Acetaldehyde + NADH + H+ (R00754, EC 1.1.1.1). Catalysed by alcohol dehydrogenase: Thexy_0372; acetaldehyde dehydrogenase / alcohol dehydrogenase: Thexy_2316.
- D-Fructose 1-phosphate <=> Glycerone phosphate. D-Fructose 1-phosphate <=> Glycerone phosphate + D-Glyceraldehyde (R02568, EC 4.1.2.13). Catalysed by fructose-bisphosphate aldolase, class II: Thexy_2204.
- beta-D-Glucose <=> beta-D-Glucose 6-phosphate. ATP + beta-D-Glucose <=> ADP + beta-D-Glucose 6-phosphate (R01600, EC 2.7.1.2). Catalysed by glucokinase: Thexy_0070, Thexy_0534.
- alpha-D-Glucose <=> alpha-D-Glucose 6-phosphate. ATP + alpha-D-Glucose <=> ADP + alpha-D-Glucose 6-phosphate (R01786, EC 2.7.1.2). Catalysed by glucokinase: Thexy_0070, Thexy_0534.
- D-Glucose 1-phosphate <=> alpha-D-Glucose 6-phosphate (R00959, EC 5.4.2.2). Catalysed by phosphomannomutase / phosphoglucomutase: Thexy_1711.
- Butanal <=> Butanoyl-CoA. Butanal + CoA + NAD+ <=> Butanoyl-CoA + NADH + H+ (R01172, EC 1.2.1.10). Catalysed by acetaldehyde dehydrogenase / alcohol dehydrogenase: Thexy_2316.
- 2-Deoxy-5-keto-D-gluconic acid <=> 2-Deoxy-5-keto-D-gluconic acid 6-phosphate. 2-Deoxy-5-keto-D-gluconic acid + ATP <=> 2-Deoxy-5-keto-D-gluconic acid 6-phosphate + ADP (R05661, EC 2.7.1.92). Catalysed by 5-dehydro-2-deoxygluconokinase: Thexy_0938.
- Benzoyl phosphate <=> Benzoate. Benzoyl phosphate + H2O <=> Benzoate + Orthophosphate (R01421, EC 3.6.1.7). Catalysed by acylphosphatase: Thexy_0811.
- D-Glucuronate <=> D-Fructuronate (R01482, EC 5.3.1.12). Catalysed by glucuronate isomerase: Thexy_2056.
- L-Homoserine <=> O-Phospho-L-homoserine. ATP + L-Homoserine <=> ADP + O-Phospho-L-homoserine (R01771, EC 2.7.1.39). Catalysed by homoserine kinase: Thexy_2261.
- O-Phospho-L-homoserine <=> L-Threonine. O-Phospho-L-homoserine + H2O <=> L-Threonine + Orthophosphate (R01466, EC 4.2.3.1). Catalysed by threonine synthase: Thexy_2262.
- L-Threonine <=> Glycine. L-Threonine <=> Glycine + Acetaldehyde (R00751, EC 4.1.2.48). Catalysed by threonine aldolase: Thexy_0185.
- L-Homoserine <=> L-Aspartate 4-semialdehyde. L-Homoserine + NAD+ <=> L-Aspartate 4-semialdehyde + NADH + H+ (R01773, EC 1.1.1.3). Catalysed by homoserine dehydrogenase: Thexy_2263.
- L-Homoserine <=> L-Aspartate 4-semialdehyde. L-Homoserine + NADP+ <=> L-Aspartate 4-semialdehyde + NADPH + H+ (R01775, EC 1.1.1.3). Catalysed by homoserine dehydrogenase: Thexy_2263.
- L-Homoserine <=> O-Succinyl-L-homoserine. Succinyl-CoA + L-Homoserine <=> CoA + O-Succinyl-L-homoserine (R01777, EC 2.3.1.46). Catalysed by homoserine O-succinyltransferase/O-acetyltransferase: Thexy_0588.
- L-Rhamnose <=> L-Rhamnulose (R02437, EC 5.3.1.14). Catalysed by L-rhamnose isomerase: Thexy_2084.
- L-Rhamnulose <=> L-Rhamnulose 1-phosphate. ATP + L-Rhamnulose <=> ADP + L-Rhamnulose 1-phosphate (R03014, EC 2.7.1.5). Catalysed by rhamnulokinase: Thexy_2083.
- (S)-Lactate <=> Pyruvate. (S)-Lactate + NAD+ <=> Pyruvate + NADH + H+ (R00703, EC 1.1.1.27). Catalysed by L-lactate dehydrogenase: Thexy_2062.
- D-Mannonate <=> D-Fructuronate. D-Mannonate + NAD+ <=> D-Fructuronate + NADH + H+ (R02454, EC 1.1.1.57). Catalysed by fructuronate reductase: Thexy_2039.
- N-Succinyl-LL-2,6-diaminoheptanedioate <=> LL-2,6-Diaminoheptanedioate. N-Succinyl-LL-2,6-diaminoheptanedioate + H2O <=> Succinate + LL-2,6-Diaminoheptanedioate (R02734, EC 3.5.1.18). Catalysed by succinyl-diaminopimelate desuccinylase: Thexy_2184.
- LL-2,6-Diaminoheptanedioate <=> meso-2,6-Diaminoheptanedioate (R02735, EC 5.1.1.7). Catalysed by diaminopimelate epimerase: Thexy_1400.
- meso-2,6-Diaminoheptanedioate <=> L-Lysine. meso-2,6-Diaminoheptanedioate <=> L-Lysine + CO2 (R00451, EC 4.1.1.20). Catalysed by diaminopimelate decarboxylase: Thexy_0507.
- L-Fuculose 1-phosphate <=> (S)-Lactaldehyde + Glycerone phosphate. L-Fuculose 1-phosphate <=> Glycerone phosphate + (S)-Lactaldehyde (R02262, EC 4.1.2.17). Catalysed by L-fuculose-phosphate aldolase: Thexy_2102.
- D-Fructose <=> D-Fructose 1-phosphate. Protein N(pi)-phospho-L-histidine + D-Fructose <=> Protein histidine + D-Fructose 1-phosphate (R03232, EC 2.7.1.202). Catalysed by fructose PTS system EIIA component: Thexy_0292; fructose PTS system EIIBC or EIIC component: Thexy_0293, Thexy_2227.
- D-Allose 6-phosphate <=> D-Allulose 6-phosphate (R09030, EC 5.3.1.6). Catalysed by ribose 5-phosphate isomerase B: Thexy_2193.
- 2,3,4,5-Tetrahydrodipicolinate <=> (2S,4S)-4-Hydroxy-2,3,4,5-tetrahydrodipicolinate. 2,3,4,5-Tetrahydrodipicolinate + NAD+ + H2O <=> (2S,4S)-4-Hydroxy-2,3,4,5-tetrahydrodipicolinate + NADH + H+ (R04198, EC 1.17.1.8). Catalysed by 4-hydroxy-tetrahydrodipicolinate reductase: Thexy_1658.
- 2,3,4,5-Tetrahydrodipicolinate <=> (2S,4S)-4-Hydroxy-2,3,4,5-tetrahydrodipicolinate. 2,3,4,5-Tetrahydrodipicolinate + NADP+ + H2O <=> (2S,4S)-4-Hydroxy-2,3,4,5-tetrahydrodipicolinate + NADPH + H+ (R04199, EC 1.17.1.8). Catalysed by 4-hydroxy-tetrahydrodipicolinate reductase: Thexy_1658.
- 2,3,4,5-Tetrahydrodipicolinate <=> N-Succinyl-2-L-amino-6-oxoheptanedioate. Succinyl-CoA + 2,3,4,5-Tetrahydrodipicolinate + H2O <=> CoA + N-Succinyl-2-L-amino-6-oxoheptanedioate (R04365, EC 2.3.1.117). Catalysed by 2,3,4,5-tetrahydropyridine-2,6-dicarboxylate N-succinyltransferase: Thexy_1659.
- N-Succinyl-LL-2,6-diaminoheptanedioate <=> N-Succinyl-2-L-amino-6-oxoheptanedioate. N-Succinyl-LL-2,6-diaminoheptanedioate + 2-Oxoglutarate <=> N-Succinyl-2-L-amino-6-oxoheptanedioate + L-Glutamate (R04475, EC 2.6.1.17). Catalysed by acetylornithine/N-succinyldiaminopimelate aminotransferase: Thexy_0205.
- trans-3-Chloro-2-propene-1-ol <=> trans-3-Chloroallyl aldehyde. trans-3-Chloro-2-propene-1-ol + NAD+ <=> trans-3-Chloroallyl aldehyde + NADH + H+ (R05233, EC 1.1.1.1). Catalysed by alcohol dehydrogenase: Thexy_0372; acetaldehyde dehydrogenase / alcohol dehydrogenase: Thexy_2316.
- cis-3-Chloro-2-propene-1-ol <=> cis-3-Chloroallyl aldehyde. cis-3-Chloro-2-propene-1-ol + NAD+ <=> cis-3-Chloroallyl aldehyde + NADH + H+ (R05234, EC 1.1.1.1). Catalysed by alcohol dehydrogenase: Thexy_0372; acetaldehyde dehydrogenase / alcohol dehydrogenase: Thexy_2316.
- Phenylpropanoate <=> trans-Cinnamate. Phenylpropanoate + NAD+ <=> trans-Cinnamate + NADH + H+ (R02252, EC 1.3.1.31). Catalysed by 2-enoate reductase: Thexy_2131.
- D-Mannonate <=> 2-Dehydro-3-deoxy-D-gluconate. D-Mannonate <=> 2-Dehydro-3-deoxy-D-gluconate + H2O (R05606, EC 4.2.1.8). Catalysed by mannonate dehydratase: Thexy_1746.
- 1-Hydroxymethylnaphthalene <=> 1-Naphthaldehyde. 1-Hydroxymethylnaphthalene + NAD+ <=> 1-Naphthaldehyde + NADH + H+ (R06917, EC 1.1.1.1). Catalysed by alcohol dehydrogenase: Thexy_0372; acetaldehyde dehydrogenase / alcohol dehydrogenase: Thexy_2316.
- (2-Naphthyl)methanol <=> 2-Naphthaldehyde. (2-Naphthyl)methanol + NAD+ <=> 2-Naphthaldehyde + NADH + H+ (R06927, EC 1.1.1.1). Catalysed by alcohol dehydrogenase: Thexy_0372; acetaldehyde dehydrogenase / alcohol dehydrogenase: Thexy_2316.
- 2-Phenylacetamide <=> Phenylacetic acid. 2-Phenylacetamide + H2O <=> Phenylacetic acid + Ammonia (R02540, EC 3.5.1.4). Catalysed by amidase: Thexy_0992.
- Benzamide <=> Benzoate. Benzamide + H2O <=> Benzoate + Ammonia (R05590, EC 3.5.1.4). Catalysed by amidase: Thexy_0992.
- 2,4-Diamino-6-nitrotoluene <=> 2,4-Diamino-6-hydroxylaminotoluene (R08034, EC 1.12.99.6, 1.2.7.1). Catalysed by anaerobic carbon-monoxide dehydrogenase iron sulfur subunit: Thexy_0512.
- 2-Amino-2-deoxy-D-gluconate <=> D-Glucosaminate-6-phosphate. 2-Amino-2-deoxy-D-gluconate + Protein N(pi)-phospho-L-histidine <=> D-Glucosaminate-6-phosphate + Protein histidine (R10407, EC 2.7.1.203). Catalysed by D-glucosaminate PTS system EIIB component: Thexy_0798; D-glucosaminate PTS system EIIC component: Thexy_0796; D-glucosaminate PTS system EIID component: Thexy_0797.

## Other genes on the map
- Thexy_2036: 4-deoxy-L-threo-5-hexosulose-uronate ketol-isomerase [K01815; EC 5.3.1.17]

Name of this pathway: Microbial metabolism in diverse environments - Thermoanaerobacterium xylanolyticum
KEGG pathway txy01120
Class: Pathway map

## Modules complete in this genome
- Pentose phosphate pathway, non-oxidative phase, fructose-6P => ribose-5P (M00007)
- Galacturonate degradation, bacteria, galacturonate => pyruvate + glyceraldehyde-3P (M00631)
- Phosphate acetyltransferase-acetate kinase pathway, acetyl-CoA => acetate (M00579)
